Model Exported from COBRA Toolbox (emilpaulitz/PCM): Strigol biosynthesis
Organism: Arabidopsis thaliana
8 reactions and 4 genes.

- beta-Carotene <=> 9-cis-beta-Carotene in the chloroplast. beta-carotene 9-cis-all-trans isomerase (EC 5.2.1.14), encoded by D27 [AT1G03055]. Rhea 34455, 34456; KEGG R10282; MetaNetX MNXR113639.
- O2, oxygen + 9-cis-beta-Carotene <=> 9-cis-10'-Apo-beta-carotenal + beta-Ionone in the chloroplast. 9-cis-beta-carotene:O2 oxidoreductase (9',10'-cleaving) (EC 1.13.11.68), encoded by CCD7 [AT2G44990]. Rhea 34399, 34400; KEGG R10557; MetaNetX MNXR113887.
- 2 O2, oxygen + 9-cis-10'-Apo-beta-carotenal <=> Carlactone + (2E,4E,6E)-7-Hydroxy-4-methylhepta-2,4,6-trienal in the chloroplast. 9-cis-10'-apo-beta-carotenal:O2 oxidoreductase (14,15-cleaving, carlactone-forming) (EC 1.13.11.69), encoded by CCD8 [AT4G32810]. Rhea 34403, 34404; KEGG R10558; MetaNetX MNXR196378.
- 3 O2, oxygen + 2 Carlactone <=> 2 H2O, water + 2 (11R)-Carlactonoic acid in the chloroplast. R13560 (EC 1.14.-.-), encoded by CYP711A1 [AT2G26170]. KEGG R13560. Modified to account for stoichiometry; Mechanism unknown
- O2, oxygen + 2 (11R)-Carlactonoic acid <=> 2 H2O, water + 2 5-Deoxystrigol in the chloroplast. R13563, encoded by D27 [AT1G03055]. KEGG R13563. Modified to account for stoichiometry; Mechanism unknown
- O2, oxygen + 2 5-Deoxystrigol <=> 2 Strigol in the chloroplast. R08990 (EC 1.14.13.-), encoded by D27 [AT1G03055]. KEGG R08990; MetaNetX MNXR112476. Modified to account for stoichiometry; Mechanism unknown
- Strigol [chloroplast] => Strigol [cytosol]. Strigol transporter, no gene assigned.
Boundary reactions, chloroplast, leaves the system: (2E,4E,6E)-7-Hydroxy-4-methylhepta-2,4,6-trienal.

Genes: D27, CCD7, CCD8, CYP711A1